Enterobacter_3 (cgj-tang/MAMBO_MCMC_run): Terpenoid backbone biosynthesis
Organism: Enterobacter sp. 638
14 reactions and 10 genes.
The model file names no subsystems; reactions are grouped by the subsystem or pathway that their identifiers have in BiGG, VMH, KEGG or MetaCyc, so a group may be only a fragment of its pathway.

reaction | equation | compartment | EC | gene rule | PMID
rxn04996_c0: dimethyallyl diphosphate:NADP+ oxidoreductase | NADPH + H+ + 1-Hydroxy-2-methyl-2-butenyl 4-diphosphate -> H2O + NADP + DMAPP | cytosol_0 | 1.17.1.2 | fig|399742.10.peg.715 | -
rxn00830_c0: Isopentenyl-diphosphate delta3-delta2-isomerase | Isopentenyldiphosphate <-> DMAPP | cytosol_0 | 5.3.3.2 | fig|399742.10.peg.3468 | -
rxn01213_c0: Dimethylallyl-diphosphate:isopentenyl-diphosphate | Isopentenyldiphosphate + DMAPP -> PPi + H+ + Geranyldiphosphate | cytosol_0 | 2.5.1.1 | (fig|399742.10.peg.1022) and unknown gene and (fig|399742.10.peg.1022) and (fig|399742.10.peg.3783) | -
rxn01466_c0: Geranyl-diphosphate:isopentenyl-diphosphate geranyltrans-transferase | Isopentenyldiphosphate + Geranyldiphosphate -> PPi + H+ + Farnesyldiphosphate | cytosol_0 | 2.5.1.10 | (unknown gene and (fig|399742.10.peg.1022) and (fig|399742.10.peg.1022) and (fig|399742.10.peg.3783)) or (fig|399742.10.peg.1022) | -
rxn01486_c0: trans trans Farnesyl diphosphate isopentenyl diphosphate farnesyltranstransferase | Isopentenyldiphosphate + Farnesyldiphosphate -> PPi + H+ + Geranylgeranyl diphosphate | cytosol_0 | 2.5.1.29 | fig|399742.10.peg.3783 | -
rxn09345_c0: Undecaprenyl diphosphate synthase | 8 Isopentenyldiphosphate + Farnesyldiphosphate <-> 8 PPi + 8 H+ + Bactoprenyl diphosphate | cytosol_0 | 2.5.1.31 | fig|399742.10.peg.845 | -
rxn03958_c0: 1-Deoxy-D-xylulose-5-phosphate isomeroreductase | NADP + 2-C-methyl-D-erythritol4-phosphate <-> NADPH + H+ + 1-deoxy-D-xylulose5-phosphate | cytosol_0 | 1.1.1.267 | fig|399742.10.peg.844 | -
rxn08352_c0: 1-hydroxy-2-methyl-2-(E)-butenyl 4-diphosphate reductase (dmpp) | NADH + H+ + 1-Hydroxy-2-methyl-2-butenyl 4-diphosphate -> H2O + NAD + DMAPP | cytosol_0 | 1.17.1.2 | fig|399742.10.peg.715 | -
rxn01607_c0: ATP:(R)-mevalonate 5-phosphotransferase | ATP + Mevalonic acid <-> ADP + H+ + 5-phosphomevalonate | cytosol_0 | 2.7.1.36 | fig|399742.10.peg.2169 | -
rxn08756_c0: isopentenyl diphosphate NAD oxidoreductase | NADH + H+ + 1-Hydroxy-2-methyl-2-butenyl 4-diphosphate -> H2O + NAD + Isopentenyldiphosphate | cytosol_0 | 1.17.1.2 | fig|399742.10.peg.715 | -
rxn03907_c0: CTP: 2-C-Methyl-D-erythritol 4-phosphate cytidylyltransferase | CTP + 2-C-methyl-D-erythritol4-phosphate <-> PPi + 4--cytidine5-diphospho-2-C-methyl-D-erythritol | cytosol_0 | 2.7.7.60 | fig|399742.10.peg.3376 | -
rxn03908_c0: ATP 4 Cytidine 5 diphospho 2 C methyl D erythritol 2 phosphotransferase | ATP + 4--cytidine5-diphospho-2-C-methyl-D-erythritol <-> ADP + H+ + 2-phospho-4--cytidine5-diphospho-2-C-methyl-D-erythritol | cytosol_0 | 2.7.1.148 | fig|399742.10.peg.2483 | -
rxn03910_c0: 2 Phospho 4 cytidine 5 diphospho 2 C methyl D erythritol CMP lyase cyclizing | 2-phospho-4--cytidine5-diphospho-2-C-methyl-D-erythritol <-> CMP + 2-C-methyl-D-erythritol2-4-cyclodiphosphate | cytosol_0 | 4.6.1.12 | fig|399742.10.peg.3375 | -
rxn04113_c0: isopentenyl-diphosphate:NAD(P)+ oxidoreductase | NADPH + H+ + 1-Hydroxy-2-methyl-2-butenyl 4-diphosphate -> H2O + NADP + Isopentenyldiphosphate | cytosol_0 | 1.17.1.2 | fig|399742.10.peg.715 | -